One subsystem of AGORA2 Enterococcus faecium 505, a genome-scale metabolic model of Enterococcus faecium 505, version 2.01: 14 reactions and 13 genes.

1. S-Adenosyl-L-methionine:zymosterol C-methyltransferase
   S-Adenosyl-L-methionine + zymosterol ⇌ S-Adenosyl-L-homocysteine + Fecosterol + H+  (cytosol)
   Genes: WP_002290192.1 or HMPREF1348_RS03495

2. S-Adenosyl-L-methionine: Cycloartenol Methyltransferase
   S-Adenosyl-L-methionine + Cycloartenol ⇌ 24-Methylenecycloartanol + S-Adenosyl-L-homocysteine + H+  (cytosol)
   Genes: HMPREF1348_RS03495 or WP_002290192.1

3. S-Adenosyl-L-methionine:5,7,4-trihydroxyflavone 4-O-methyltransferase
   S-Adenosyl-L-methionine + Apigenin ⇌ Acacetin + S-Adenosyl-L-homocysteine + H+  (cytosol)
   Genes: HMPREF1348_RS05140 or WP_002290735.1

4. hydroxycinnamoyl-CoA:anthocyanidin 3,5-diglucoside 5-O-glucoside-6-O-hydroxycinnamoyltransferase
   Caffeoyl-CoA + Pelargonidin 3,5-di-beta-D-glucoside ⇌ CoA + H+ + Pelargonidin 3-glucoside 5-caffeoylglucoside  (cytosol)
   Genes: HMPREF1348_RS09205

5. hydroxycinnamoyl-CoA:anthocyanidin 3,5-diglucoside 5-O-glucoside-6-O-hydroxycinnamoyltransferase
   Caffeoyl-CoA + Delphinidin 3,5-diglucoside ⇌ CoA + Delphinidin 3-glucoside 5-caffoyl-glucoside + H+  (cytosol)
   Genes: HMPREF1348_RS09205

6. hydroxycinnamoyl-CoA:anthocyanidin 3,5-diglucoside 5-O-glucoside-6-O-hydroxycinnamoyltransferase
   4-coumaroyl-CoA(4-) + Pelargonidin 3,5-di-beta-D-glucoside ⇌ Pelargonidin 3-O-beta-D-glucoside 5-O-(6-coumaroyl-beta-D-glucoside) + CoA  (cytosol)
   Genes: HMPREF1348_RS09205

7. hydroxycinnamoyl-CoA:anthocyanidin 3,5-diglucoside 5-O-glucoside-6-O-hydroxycinnamoyltransferase
   4-coumaroyl-CoA(4-) + Delphinidin 3,5-diglucoside ⇌ Delphinidin 3-O-beta-D-glucoside 5-O-(6-coumaroyl-beta-D-glucoside) + CoA  (cytosol)
   Genes: HMPREF1348_RS09205

8. hydroxycinnamoyl-CoA:anthocyanidin 3,5-diglucoside 5-O-glucoside-6-O-hydroxycinnamoyltransferase
   Caffeoyl-CoA + Cyanin ⇌ Cyanidin 3-glucoside 5-caffeoylglucoside + CoA + H+  (cytosol)
   Genes: HMPREF1348_RS09205

9. hydroxycinnamoyl-CoA:anthocyanidin 3,5-diglucoside 5-O-glucoside-6-O-hydroxycinnamoyltransferase
   4-coumaroyl-CoA(4-) + Cyanin ⇌ Cyanidin 3-O-beta-D-glucoside 5-O-(6-coumaroyl-beta-D-glucoside) + CoA  (cytosol)
   Genes: HMPREF1348_RS09205

10. (R)-mandelate:NAD+ 2-oxidoreductase
   NAD+ + (R)-Mandelate ⇌ Benzoylformate + H+ + NADH  (cytosol)
   Genes: HMPREF1348_RS08700 or WP_002400462.1

11. (R)-(+)-Citronellal:NAD+ Oxidoreductase
   H2O + NAD+ + (R)-(+)-Citronellal ⇌ Citronellate + 2 H+ + NADH  (cytosol)
   Genes: HMPREF1348_RS08700 or WP_002400462.1

12. (S)-(-)-Citronellal:NAD+ Oxidoreductase
   H2O + NAD+ + (S)-3,7-Dimethyloct-6-enal ⇌ Citronellate + 2 H+ + NADH  (cytosol)
   Genes: HMPREF1348_RS08700 or WP_002400462.1

13. violaxanthin-neoxanthin isomerase (epoxide-opening)
   Violaxanthin ⇌ Neoxanthin  (cytosol)
   Genes: HMPREF1348_RS11140 or WP_002373116.1 or WP_002329133.1 or WP_002373999.1 or HMPREF1348_RS12735 or HMPREF1348_RS07575

14. violaxanthin-neoxanthin isomerase (epoxide-opening)
   9-cis-Neoxanthin ⇌ 9-cis-Violaxanthin  (cytosol)
   Genes: WP_002329133.1 or HMPREF1348_RS12735 or WP_002373999.1 or HMPREF1348_RS07575 or HMPREF1348_RS11140 or WP_002373116.1

Genes: WP_002290192.1, HMPREF1348_RS03495, HMPREF1348_RS09205, HMPREF1348_RS08700, WP_002400462.1, HMPREF1348_RS05140, WP_002290735.1, HMPREF1348_RS11140, WP_002373116.1, WP_002329133.1, WP_002373999.1, HMPREF1348_RS12735, HMPREF1348_RS07575

Subsystem: Flavonoid, isoflavonoid, and polyphenol metabolism